A KEGG organism pathway
Organism: Candidatus Profftella armatura (Diaphorina cf. continua) (Prokaryotes > Bacteria > Betaproteobacteria > Profftella)
Projected from a reference pathway through KEGG orthologs, so not all of it need apply to this organism.
Only part of this genome's gene assignments is listed here.

Genes
  ribA (PADco_3210): GTP cyclohydrolase II [K01497; EC 3.5.4.25]
  dipH (PADco_1310): branched-chain amino acid transport system ATP-binding protein [K01995]
  dipG (PADco_1320): branched-chain amino acid transport system ATP-binding protein [K01996]
  dipJ (PADco_1290): branched-chain amino acid transport system permease protein [K01997]
  dipK (PADco_1280): branched-chain amino acid transport system substrate-binding protein [K01999]
  secA (PADco_1470): preprotein translocase subunit SecA [K03070; EC 7.4.2.8]
  secE (PADco_0160): preprotein translocase subunit SecE [K03073]
  secG (PADco_1050): preprotein translocase subunit SecG [K03075]
  secY (PADco_0480): preprotein translocase subunit SecY [K03076]
  ffh (PADco_0580): signal recognition particle subunit SRP54 [K03106; EC 3.6.5.4]
  ftsY (PADco_2180): fused signal recognition particle receptor [K03110]
  yidC (PADco_2990): YidC/Oxa1 family membrane protein insertase [K03217]
  ribD (PADco_2600): diaminohydroxyphosphoribosylaminopyrimidine deaminase / 5-amino-6-(5-phosphoribosylamino)uracil reductase [K11752; EC 3.5.4.26, 1.1.1.193]

The pathway described above: Quorum sensing - Candidatus Profftella armatura (Diaphorina cf. continua)
KEGG pathway parm02024
Class: Cellular Processes > Cellular community - prokaryotes

Quorum sensing (QS) is a regulatory system that allows bacteria to share information about cell density and adjust gene expression accordingly. All QS bacteria produce and release chemical signal molecules called autoinducers (AIs) that increase in concentration as a function of cell density. The most commonly studied AIs belong to one of the following three categories: acylated homoserine lactones, also referred to as AI-1, used by Gram-negative bacteria; peptide signals, used by Gram-positive bacteria; and AI-2, used by both Gram-negative and Gram-positive bacteria. QS can be divided into at least 4 steps: production of AIs by the bacterial cell; release of AIs, either actively or passively, into the surrounding environment; recognition of AIs by specific receptors; and leading to changes in gene regulation once they exceed a threshold concentration. The processes controlled by QS include virulence, competence, conjugation, antibiotic production, motility, sporulation, and biofilm formation.
